AGORA2 Treponema denticola ATCC 33520: Heme synthesis
Organism: Treponema denticola ATCC 33520
4 reactions.

reaction | equation | compartment | EC | gene rule | PMID
glutamate-1-semialdehyde aminotransferase | L-Glutamate 1-semialdehyde <-> 5-Amino-4-oxopentanoate | cytosol | 5.4.3.8 | - | -
Porphobilinogen Synthase | 2 5-Amino-4-oxopentanoate -> 2 H2O + H+ + Porphobilinogen | cytosol | 4.2.1.24 | - | -
Hydroxymethylbilane Synthase | H2O + 4 Porphobilinogen -> Hydroxymethylbilane + 4 Ammonium | cytosol | 2.5.1.61, 4.3.1.8 | - | -
Uroporphyrinogen-Iii Synthase | Hydroxymethylbilane -> H2O + Uroporphyrinogen III | cytosol | 4.2.1.75 | - | -